Glycine, serine and threonine metabolism in Candidatus Vesicomyidisocius calyptogenae
Subsystem of KBase model GCF_000010405.1, a genome-scale metabolic model of Candidatus Vesicomyidisocius calyptogenae. It holds 16 reactions and 16 genes.
The model file names no subsystems; reactions are grouped by the subsystem or pathway that their identifiers have in BiGG, VMH, KEGG or MetaCyc, so a group may be only a fragment of its pathway.

1. ATP:L-aspartate 4-phosphotransferase (rxn00337_c0), EC 2.7.2.4
   ATP + L-Aspartate <-> ADP + 4-Phospho-L-aspartate  (cytosol)
   Genes: COSY_RS02695

2. L-Aspartate-4-semialdehyde:NADP+ oxidoreductase (phosphorylating) (rxn01643_c0), EC 1.2.1.11
   NADPH + H+ + 4-Phospho-L-aspartate -> NADP + Phosphate + L-Aspartate4-semialdehyde  (cytosol)
   Genes: COSY_RS04280

3. L-Homoserine:NAD+ oxidoreductase (rxn01301_c0), EC 1.1.1.3
   NAD + L-Homoserine <-> NADH + H+ + L-Aspartate4-semialdehyde  (cytosol)
   Genes: COSY_RS03545

4. L-Homoserine:NADP+ oxidoreductase (rxn01302_c0), EC 1.1.1.3
   NADP + L-Homoserine <-> NADPH + H+ + L-Aspartate4-semialdehyde  (cytosol)
   Genes: COSY_RS03545

5. glycine:oxygen oxidoreductase (deaminating) (rxn00269_c0), EC 1.4.3.19, 1.4.3.2, 1.4.3.3
   H2O + O2 + Glycine -> NH3 + H2O2 + Glyoxalate  (cytosol)
   Genes: COSY_RS03000

6. O-phospho-L-serine phosphohydrolase (rxn00420_c0), EC 3.1.3.3
   H2O + phosphoserine -> Phosphate + L-Serine  (cytosol)
   Genes: COSY_RS01070 and COSY_RS01270

7. 5,10-Methylenetetrahydrofolate:glycine hydroxymethyltransferase (rxn00692_c0), EC 2.1.2.1
   H2O + Glycine + 5-10-Methylenetetrahydrofolate <-> L-Serine + Tetrahydrofolate  (cytosol)
   Genes: COSY_RS02930

8. L-Serine:pyruvate aminotransferase (rxn00422_c0), EC 2.6.1.51
   Pyruvate + L-Serine <-> L-Alanine + Hydroxypyruvate  (cytosol)
   Genes: COSY_RS01450

9. L-serine hydro-lyase [adding 1-C-(indol-3-yl)glycerol 3-phosphate; L-tryptophan and glyceraldehyde-3-phosphate-forming] (rxn01964_c0), EC 4.2.1.20
   L-Serine + Indoleglycerol phosphate -> H2O + L-Tryptophan + Glyceraldehyde3-phosphate  (cytosol)
   Genes: COSY_RS04670 and COSY_RS04700

10. S-aminomethyldihydrolipoylprotein:(6S)-tetrahydrofolate aminomethyltransferase (ammonia-forming) (rxn06600_c0), EC 2.1.2.10
   Tetrahydrofolate + S-Aminomethyldihydrolipoylprotein -> NH3 + 5-10-Methylenetetrahydrofolate + Dihydrolipolprotein  (cytosol)
   Genes: COSY_RS04180 and COSY_RS04175

11. dihydrolipoylprotein:NAD+ oxidoreductase (rxn06493_c0), EC 1.8.1.4
   NAD + Dihydrolipolprotein <-> NADH + H+ + Lipoylprotein  (cytosol)
   Genes: COSY_RS04175 or COSY_RS04175

12. 3-Phospho-D-glycerate:NAD+ 2-oxidoreductase (rxn01101_c0), EC 1.1.1.95
   NAD + 3-Phosphoglycerate <-> NADH + H+ + 3-Phosphonooxypyruvate  (cytosol)
   Genes: COSY_RS02905

13. 3-Phosphoserine:2-oxoglutarate aminotransferase (rxn02914_c0), EC 2.6.1.52
   2-Oxoglutarate + phosphoserine <-> L-Glutamate + 3-Phosphonooxypyruvate  (cytosol)
   Genes: COSY_RS02910

14. ATP:L-homoserine O-phosphotransferase (rxn01300_c0), EC 2.7.1.39
   ATP + L-Homoserine -> ADP + H+ + O-Phospho-L-homoserine  (cytosol)

15. O-phospho-L-homoserine phosphate-lyase (adding water;L-threonine-forming) (rxn01069_c0), EC 4.2.3.1, 4.2.99.2
   H2O + O-Phospho-L-homoserine -> Phosphate + L-Threonine  (cytosol)
   Genes: COSY_RS03550

16. L-threonine ammonia-lyase (2-oxobutanoate-forming) (rxn00737_c0), EC 4.3.1.19
   L-Threonine -> NH3 + 2-Oxobutyrate  (cytosol)
   Genes: COSY_RS01930

Genes: COSY_RS04175, COSY_RS02695, COSY_RS02930, COSY_RS03000, COSY_RS03545, COSY_RS04280, COSY_RS01930, COSY_RS01450, COSY_RS01070, COSY_RS01270, COSY_RS03550, COSY_RS02905, COSY_RS04180, COSY_RS04670, COSY_RS04700, COSY_RS02910